One subsystem of Alcanivorax-pacificus (paromita98/RECONSTRUCTION-OF-GENOME-SCALE-METABOLIC-MODEL), a genome-scale metabolic model of Isoalcanivorax pacificus: 9 reactions and 2 genes.

1. quinone reductase, EC 7.1.1.2, 1.6.5.3
   H+ + NADH + Menaquinone 7 -> NAD + mql7  (cytosol)
   Genes: NZ_CP004387_1_2672573_2674123 or NZ_CP004387_1_3885509_3886102

2. NADH:quinone oxidoreductase, EC 1.6.5.2
   H+ + NADH + Chinone -> NAD + Quinol  (cytosol)
   Genes: NZ_CP004387_1_3885509_3886102

3. quinone reductase, EC 7.1.1.2, 1.6.5.3
   H+ + NADH + 2-Demethylmenaquinone 8 -> NAD + 2-Demethylmenaquinol 8  (cytosol)
   Genes: NZ_CP004387_1_2672573_2674123 or NZ_CP004387_1_3885509_3886102

4. quinone reductase, EC 1.6.5.2
   H+ + NADPH + Ubiquinone-8 -> NADP + Ubiquinol-8  (cytosol)
   Genes: NZ_CP004387_1_3885509_3886102

5. quinone reductase, EC 1.6.5.2
   H+ + NADPH + 2-Demethylmenaquinone 8 -> NADP + 2-Demethylmenaquinol 8  (cytosol)
   Genes: NZ_CP004387_1_3885509_3886102

6. quinone reductase, EC 1.6.5.2
   H+ + NADPH + Menaquinone6 -> NADP + Menaquinol6  (cytosol)
   Genes: NZ_CP004387_1_3885509_3886102

7. quinone reductase, EC 1.6.5.2
   H+ + NADPH + 2-demethylmenaquinone-6 -> NADP + 2-[(2E,6E,10E,14E,18E)-3,7,11,15,19,23-hexamethyltetracosa-2,6,10,14,18,22-hexaen-1-yl]naphthalene-1,4-diol  (cytosol)
   Genes: NZ_CP004387_1_3885509_3886102

8. quinone reductase, EC 1.6.5.2
   H+ + NADH + 2-demethylmenaquinone-6 -> NAD + 2-[(2E,6E,10E,14E,18E)-3,7,11,15,19,23-hexamethyltetracosa-2,6,10,14,18,22-hexaen-1-yl]naphthalene-1,4-diol  (cytosol)
   Genes: NZ_CP004387_1_3885509_3886102

9. quinone reductase, EC 1.6.5.2
   H+ + NADH + Menaquinone6 -> NAD + Menaquinol6  (cytosol)
   Genes: NZ_CP004387_1_3885509_3886102

Subsystem: MQL6-NADH-OXIDO